A KEGG organism pathway
Organism: Bacillus thuringiensis serovar thuringiensis IS5056 (Prokaryotes > Bacteria > Bacilli > Bacillus)
Derived from the reference map by orthology, which does not show that the pathway is active here.

Reaction sequence 1:
1. alpha-D-Glucose => alpha-D-Glucose 6-phosphate. ATP + alpha-D-Glucose <=> ADP + alpha-D-Glucose 6-phosphate (R01786, EC 2.7.1.2). Catalysed by glucokinase: H175_ch4350.
2. alpha-D-Glucose 6-phosphate <=> D-Fructose 6-phosphate (R13199, EC 5.3.1.9). Catalysed by glucose-6-phosphate isomerase: H175_ch4984.
3. D-Fructose 6-phosphate => D-Fructose 1,6-bisphosphate. ATP + D-Fructose 6-phosphate <=> ADP + D-Fructose 1,6-bisphosphate (R00756, EC 2.7.1.11). Catalysed by 6-phosphofructokinase 1: H175_ch4693.
4. D-Fructose 1,6-bisphosphate <=> Glycerone phosphate + D-Glyceraldehyde 3-phosphate (R01068, EC 4.1.2.13). Catalysed by fructose-bisphosphate aldolase, class II: H175_ch5464.
5. Glycerone phosphate <=> D-Glyceraldehyde 3-phosphate. D-Glyceraldehyde 3-phosphate <=> Glycerone phosphate (R01015, EC 5.3.1.1). Catalysed by triosephosphate isomerase (TIM): H175_ch5247.
6. D-Glyceraldehyde 3-phosphate <=> 3-Phospho-D-glyceroyl phosphate. D-Glyceraldehyde 3-phosphate + Orthophosphate + NAD+ <=> 3-Phospho-D-glyceroyl phosphate + NADH + H+ (R01061, EC 1.2.1.12, 1.2.1.59). Catalysed by glyceraldehyde 3-phosphate dehydrogenase (phosphorylating): H175_ch5249; glyceraldehyde-3-phosphate dehydrogenase (NAD(P)+) (phosphorylating): H175_ch4676. Alternatively: D-Glyceraldehyde 3-phosphate + Orthophosphate + NADP+ <=> 3-Phospho-D-glyceroyl phosphate + NADPH + H+ (R01063, EC 1.2.1.59). Catalysed by glyceraldehyde-3-phosphate dehydrogenase (NAD(P)+) (phosphorylating): H175_ch4676.
7. 3-Phospho-D-glyceroyl phosphate <=> 3-Phospho-D-glycerate. ATP + 3-Phospho-D-glycerate <=> ADP + 3-Phospho-D-glyceroyl phosphate (R01512, EC 2.7.2.3). Catalysed by phosphoglycerate kinase: H175_ch5248.
8. 3-Phospho-D-glycerate <=> 2-Phospho-D-glycerate. 2-Phospho-D-glycerate <=> 3-Phospho-D-glycerate (R01518, EC 5.4.2.11, 5.4.2.12). Catalysed by 2,3-bisphosphoglycerate-dependent phosphoglycerate mutase: H175_ch2047, H175_ch3746, H175_328p007, H175_ch1645, H175_ch5112, H175_ch2433; 2,3-bisphosphoglycerate-independent phosphoglycerate mutase: H175_ch5246.
9. 2-Phospho-D-glycerate <=> Phosphoenolpyruvate. 2-Phospho-D-glycerate <=> Phosphoenolpyruvate + H2O (R00658, EC 4.2.1.11). Catalysed by enolase 1/2/3: H175_ch5245.
10. Phosphoenolpyruvate => Pyruvate. ATP + Pyruvate <=> ADP + Phosphoenolpyruvate (R00200, EC 2.7.1.40). Catalysed by pyruvate kinase: H175_ch3303, H175_ch4692.

Reaction sequence 2:
1. Oxaloacetate => Phosphoenolpyruvate. ATP + Oxaloacetate <=> ADP + Phosphoenolpyruvate + CO2 (R00341, EC 4.1.1.49). Catalysed by phosphoenolpyruvate carboxykinase (ATP): H175_ch4867.
2. Phosphoenolpyruvate <=> 2-Phospho-D-glycerate. Reaction R00658 (H175_ch5245), as in step 9 of reaction sequence 1.
3. 2-Phospho-D-glycerate <=> 3-Phospho-D-glycerate. Reaction R01518 (H175_ch2047, H175_ch3746, H175_328p007, H175_ch1645, H175_ch5112, H175_ch2433, H175_ch5246), as in step 8 of reaction sequence 1.
4. 3-Phospho-D-glycerate <=> 3-Phospho-D-glyceroyl phosphate. Reaction R01512 (H175_ch5248), as in step 7 of reaction sequence 1.
5. 3-Phospho-D-glyceroyl phosphate <=> D-Glyceraldehyde 3-phosphate. Reaction R01061 (H175_ch5249, H175_ch4676), as in step 6 of reaction sequence 1. Alternatively: Reaction R01063 (H175_ch4676), as in step 6 of reaction sequence 1.
6. D-Glyceraldehyde 3-phosphate <=> Glycerone phosphate. Reaction R01015 (H175_ch5247), as in step 5 of reaction sequence 1.
7. Glycerone phosphate + D-Glyceraldehyde 3-phosphate <=> D-Fructose 1,6-bisphosphate. Reaction R01068 (H175_ch5464), as in step 4 of reaction sequence 1.
8. D-Fructose 1,6-bisphosphate => D-Fructose 6-phosphate. D-Fructose 1,6-bisphosphate + H2O <=> D-Fructose 6-phosphate + Orthophosphate (R00762, EC 3.1.3.11). Catalysed by fructose-1,6-bisphosphatase II: H175_ch5462, H175_ch5103.

Reaction sequence 3:
1. Pyruvate + Thiamin diphosphate => 2-(alpha-Hydroxyethyl)thiamine diphosphate. Pyruvate + Thiamin diphosphate <=> 2-(alpha-Hydroxyethyl)thiamine diphosphate + CO2 (R00014, EC 1.2.4.1). Catalysed by pyruvate dehydrogenase E1 component subunit alpha: H175_ch4040; pyruvate dehydrogenase E1 component subunit beta: H175_ch4039.
2. 2-(alpha-Hydroxyethyl)thiamine diphosphate + Enzyme N6-(lipoyl)lysine <=> [Dihydrolipoyllysine-residue acetyltransferase] S-acetyldihydrolipoyllysine + Thiamin diphosphate (R03270, EC 1.2.4.1). Catalysed by pyruvate dehydrogenase E1 component subunit alpha: H175_ch4040; pyruvate dehydrogenase E1 component subunit beta: H175_ch4039.
3. [Dihydrolipoyllysine-residue acetyltransferase] S-acetyldihydrolipoyllysine <=> Acetyl-CoA + Enzyme N6-(dihydrolipoyl)lysine. Acetyl-CoA + Enzyme N6-(dihydrolipoyl)lysine <=> CoA + [Dihydrolipoyllysine-residue acetyltransferase] S-acetyldihydrolipoyllysine (R02569, EC 2.3.1.12). Catalysed by pyruvate dehydrogenase E2 component (dihydrolipoyllysine-residue acetyltransferase): H175_ch2815, H175_ch4038.
- Alternative to steps 1-3: Pyruvate => Acetyl-CoA. Pyruvate + CoA + NAD+ <=> Acetyl-CoA + CO2 + NADH + H+ (R00209, EC 1.2.1.104). Catalysed by pyruvate dehydrogenase E1 component subunit alpha: H175_ch4040; pyruvate dehydrogenase E1 component subunit beta: H175_ch4039; dihydrolipoyl dehydrogenase: H175_ch4245, H175_ch4037, H175_ch2814; pyruvate dehydrogenase E2 component (dihydrolipoyllysine-residue acetyltransferase): H175_ch2815, H175_ch4038. Alternatively: 2 Reduced ferredoxin + Acetyl-CoA + CO2 + 2 H+ <=> 2 Oxidized ferredoxin + Pyruvate + CoA (R01196, EC 1.2.7.11). Catalysed by 2-oxoglutarate/2-oxoacid ferredoxin oxidoreductase subunit alpha: H175_ch3777; 2-oxoglutarate/2-oxoacid ferredoxin oxidoreductase subunit beta: H175_ch3776.
4. Enzyme N6-(dihydrolipoyl)lysine <=> Enzyme N6-(lipoyl)lysine. Enzyme N6-(dihydrolipoyl)lysine + NAD+ <=> Enzyme N6-(lipoyl)lysine + NADH + H+ (R07618, EC 1.8.1.4). Catalysed by dihydrolipoyl dehydrogenase: H175_ch4245, H175_ch4037, H175_ch2814.

Further reactions:
- beta-D-Glucose => beta-D-Glucose 6-phosphate. ATP + beta-D-Glucose <=> ADP + beta-D-Glucose 6-phosphate (R01600, EC 2.7.1.2). Catalysed by glucokinase: H175_ch4350.
- alpha-D-Glucose 6-phosphate <=> beta-D-Glucose 6-phosphate (R02739, EC 5.3.1.9). Catalysed by glucose-6-phosphate isomerase: H175_ch4984.
- alpha-D-Glucose 6-phosphate <=> beta-D-Fructose 6-phosphate (R02740, EC 5.3.1.9). Catalysed by glucose-6-phosphate isomerase: H175_ch4984.
- D-Glyceraldehyde 3-phosphate => 3-Phospho-D-glycerate. D-Glyceraldehyde 3-phosphate + NADP+ + H2O <=> 3-Phospho-D-glycerate + NADPH + H+ (R01058, EC 1.2.1.9). Catalysed by glyceraldehyde-3-phosphate dehydrogenase (NADP+): H175_ch0831.
- Acetate => Acetyl-CoA. ATP + Acetate + CoA <=> AMP + Diphosphate + Acetyl-CoA (R00235, EC 6.2.1.1). Catalysed by acetyl-CoA synthetase: H175_ch2515, H175_ch4742, H175_ch4760.
- Acetaldehyde <=> Acetate. Acetaldehyde + NAD+ + H2O <=> Acetate + NADH + H+ (R00710, EC 1.2.1.3). Catalysed by aldehyde dehydrogenase (NAD+): H175_ch1230, H175_ch2874, H175_ch3556.
- (S)-Lactate <=> Pyruvate. (S)-Lactate + NAD+ <=> Pyruvate + NADH + H+ (R00703, EC 1.1.1.27). Catalysed by L-lactate dehydrogenase: H175_ch4980, H175_ch5140, H175_ch1901.
- Ethanol <=> Acetaldehyde. Ethanol + NAD+ <=> Acetaldehyde + NADH + H+ (R00754, EC 1.1.1.1). Catalysed by alcohol dehydrogenase: H175_ch2557, H175_ch3489; acetaldehyde dehydrogenase / alcohol dehydrogenase: Alcohol dehydrogenase (H175_ch4457); alcohol dehydrogenase, propanol-preferring: H175_ch2218.
- D-Glucose 1-phosphate <=> alpha-D-Glucose 6-phosphate (R00959, EC 5.4.2.2). Catalysed by phosphoglucomutase: H175_ch5005.
- D-Glucose => alpha-D-Glucose 6-phosphate. Protein N(pi)-phospho-L-histidine + D-Glucose <=> Protein histidine + alpha-D-Glucose 6-phosphate (R02738, EC 2.7.1.199). Catalysed by sugar PTS system EIIA component: H175_ch5449; glucose PTS system EIICBA or EIICB component: H175_ch4122.
- Salicin => Salicin 6-phosphate. Protein N(pi)-phospho-L-histidine + Salicin <=> Protein histidine + Salicin 6-phosphate (R04394, EC 2.7.1.-). Catalysed by sugar PTS system EIIA component: H175_ch5449.
- Salicin 6-phosphate => beta-D-Glucose 6-phosphate. Salicin 6-phosphate + H2O <=> Salicyl alcohol + beta-D-Glucose 6-phosphate (R05134, EC 3.2.1.86). Catalysed by 6-phospho-beta-glucosidase: H175_ch5321; 6-phospho-beta-glucosidase: H175_ch3762.
- Arbutin => Arbutin 6-phosphate. Protein N(pi)-phospho-L-histidine + Arbutin <=> Protein histidine + Arbutin 6-phosphate (R05132, EC 2.7.1.-). Catalysed by sugar PTS system EIIA component: H175_ch5449.
- Arbutin 6-phosphate => beta-D-Glucose 6-phosphate. Arbutin 6-phosphate + H2O <=> Hydroquinone + beta-D-Glucose 6-phosphate (R05133, EC 3.2.1.86). Catalysed by 6-phospho-beta-glucosidase: H175_ch5321; 6-phospho-beta-glucosidase: H175_ch3762.

Compounds on the reference map, across all species:
Pyruvate; Acetyl-CoA; D-Glucose; Acetate; Oxaloacetate; Thiamin diphosphate; Phosphoenolpyruvate; Acetaldehyde; D-Fructose 6-phosphate; D-Glucose 1-phosphate; Glycerone phosphate; D-Glyceraldehyde 3-phosphate; (S)-Lactate; 3-Phospho-D-glycerate; beta-D-Glucose; 3-Phospho-D-glyceroyl phosphate; alpha-D-Glucose; D-Fructose 1,6-bisphosphate; Ethanol; 2-Phospho-D-glycerate; alpha-D-Glucose 6-phosphate; 2,3-Bisphospho-D-glycerate; beta-D-Glucose 6-phosphate; Salicin; 2-(alpha-Hydroxyethyl)thiamine diphosphate; Arbutin; Arbutin 6-phosphate; Salicin 6-phosphate; Enzyme N6-(lipoyl)lysine; Enzyme N6-(dihydrolipoyl)lysine; [Dihydrolipoyllysine-residue acetyltransferase] S-acetyldihydrolipoyllysine

This pathway is Glycolysis / Gluconeogenesis - Bacillus thuringiensis serovar thuringiensis IS5056.
KEGG pathway btht00010
Class: Metabolism > Carbohydrate metabolism

Glycolysis is the process of converting glucose into pyruvate and generating small amounts of ATP (energy) and NADH (reducing power). It is a central pathway that produces important precursor metabolites: six-carbon compounds of glucose-6P and fructose-6P and three-carbon compounds of glycerone-P, glyceraldehyde-3P, glycerate-3P, phosphoenolpyruvate, and pyruvate. Acetyl-CoA, another important precursor metabolite, is produced by oxidative decarboxylation of pyruvate. When the enzyme genes of this pathway are examined in completely sequenced genomes, the reaction steps of three-carbon compounds from glycerone-P to pyruvate form a conserved core module, which is found in almost all organisms and which sometimes contains operon structures in bacterial genomes. Gluconeogenesis is a synthesis pathway of glucose from noncarbohydrate precursors. It is essentially a reversal of glycolysis with minor variations of alternative paths.

Modules complete in this genome:
- Glycolysis, core module involving three-carbon compounds (M00002)
- Gluconeogenesis, oxaloacetate => fructose-6P (M00003)
- Glycolysis (Embden-Meyerhof pathway), glucose => pyruvate (M00001)
- Pyruvate oxidation, pyruvate => acetyl-CoA (M00307)

Related pathways:
- Citrate cycle (TCA cycle); Pentose phosphate pathway; Starch and sucrose metabolism; Pyruvate metabolism; Propanoate metabolism; Carbon fixation by Calvin cycle
